AGORA2 Enterococcus faecium UAA910: Pentose phosphate pathway
Organism: Enterococcus faecium UAA910
25 reactions and 24 genes.

1. Deoxyribokinase (DRBK), EC 2.7.1.15
   ATP + 2-deoxy-D-ribose → 2-deoxy-D-ribose 5-phosphate(2-) + ADP + H+  (cytosol)
   Genes: SMO_RS05480

2. 2-Deoxy-D-ribose-5-phosphate acetaldehyde-lyase (DRPAr), EC 4.1.2.4
   2-deoxy-D-ribose 5-phosphate(2-) ⇌ Acetaldehyde + Glyceraldehyde 3-phosphate  (cytosol)
   Genes: SMO_RS03695

3. 2-dehydro-3-deoxy-D-gluconate-6-phosphate (EDA_R), EC 4.1.2.14
   2-Dehydro-3-deoxy-D-gluconate 6-phosphate ⇌ Glyceraldehyde 3-phosphate + Pyruvate  (cytosol)
   Genes: 1157477.3.230_1.peg

4. Transaldolase (TALA), EC 2.2.1.2
   Glyceraldehyde 3-phosphate + Sedoheptulose 7-phosphate ⇌ D-Erythrose 4-phosphate + D-Fructose 6-phosphate  (cytosol)
   Genes: 1157477.3.1995_41.peg

5. Sedoheptulose 1,7-bisphosphate D-glyceraldehyde-3-phosphate-lyase (FBA3), EC 4.1.2.13
   Sedoheptulose 1,7-bisphosphate ⇌ Dihydroxyacetone phosphate + D-Erythrose 4-phosphate  (cytosol)
   Genes: SMO_RS05070 or SMO_RS07605

6. Transketolase (TKT2), EC 2.2.1.1
   D-Erythrose 4-phosphate + D-xylulose 5-phosphate(2-) ⇌ D-Fructose 6-phosphate + Glyceraldehyde 3-phosphate  (cytosol)
   Genes: 1157477.3.877_42.peg

7. Transketolase (TKT1), EC 2.2.1.1
   alpha-D-Ribose 5-phosphate + D-xylulose 5-phosphate(2-) ⇌ Glyceraldehyde 3-phosphate + Sedoheptulose 7-phosphate  (cytosol)
   Genes: 1157477.3.877_42.peg

8. ATPSedoheptulose 7-phosphate 1-phosphotransferase (PFK_3), EC 2.7.1.11
   ATP + Sedoheptulose 7-phosphate → ADP + H+ + Sedoheptulose 1,7-bisphosphate  (cytosol)
   Genes: SMO_RS06600

9. 2-Deoxy-D-Ribose 1-Phosphate 1, 5-Phosphomutase Ec:5.4.2.7 (r0570)
   2-Deoxy-D-ribose 1-phosphate ⇌ 2-deoxy-D-ribose 5-phosphate(2-)  (cytosol)
   Genes: SMO_RS03725

10. beta-D-Glucose-6-phosphateNADP+ 1-oxoreductase (G6PBDH), EC 1.1.1.49
   beta-D-glucose 6-phosphate + NADP+ ⇌ 6-phospho-D-glucono-1,5-lactone + H+ + NADPH  (cytosol)
   Genes: 1157477.3.1809_46.peg

11. 6-Phosphogluconolactonase (PGL), EC 3.1.1.31
   6-phospho-D-glucono-1,5-lactone + H2O → 6-Phospho-D-gluconate + H+  (cytosol)
   Genes: 1157477.3.1598_32.peg

12. Phosphogluconate Dehydrogenase (GND), EC 1.1.1.351, 1.1.1.44
   6-Phospho-D-gluconate + NADP+ → CO2 + NADPH + D-ribulose 5-phosphate(2-)  (cytosol)
   Genes: 1157477.3.1688_18.peg or 1157477.3.1982_18.peg or 1157477.3.1983_18.peg

13. Ribulose 5-Phosphate 3-Epimerase (RPE), EC 5.1.3.1
   D-ribulose 5-phosphate(2-) ⇌ D-xylulose 5-phosphate(2-)  (cytosol)
   Genes: SMO_RS12340

14. D-Xylulose 5-phosphate D-glyceraldehyde-3-phosphate-lyase (XU5PG3PL), EC 4.1.2.22
   phosphate + D-xylulose 5-phosphate(2-) → Acetyl phosphate + Glyceraldehyde 3-phosphate + H2O  (cytosol)
   Genes: SMO_RS09005

15. Ribose-5-Phosphate Isomerase (RPI), EC 5.3.1.6
   alpha-D-Ribose 5-phosphate ⇌ D-ribulose 5-phosphate(2-)  (cytosol)
   Genes: 1157477.3.62_39.peg

16. glucose 6-phosphate dehydrogenase (G6PDH2)
   D-Glucose 6-phosphate + NADP+ → 6-phospho-D-glucono-1,5-lactone + H+ + NADPH  (cytosol)
   Genes: 1157477.3.1809_46.peg

17. gluconokinase (GNK), EC 2.7.1.12
   ATP + D-gluconate → 6-Phospho-D-gluconate + ADP + H+  (cytosol)
   Genes: SMO_RS11925

18. beta-D-Glucose:NAD+ 1-oxoreductase (GNOX), EC 1.1.1.47
   beta D-glucose + NAD+ ⇌ Gluconolactone + H+ + NADH  (cytosol)
   Genes: 1157477.3.1962_16.peg or 1157477.3.2187_16.peg

19. beta-D-Glucose:NADP+ 1-oxoreductase (GNOXy), EC 1.1.1.47
   beta D-glucose + NADP+ ⇌ Gluconolactone + H+ + NADPH  (cytosol)
   Genes: 1157477.3.1962_16.peg or 1157477.3.2187_16.peg

20. Phosphopentomutase (PPM), EC 5.4.2.-, 5.4.2.2, 5.4.2.7
   alpha-D-Ribose 1-phosphate ⇌ alpha-D-Ribose 5-phosphate  (cytosol)
   Genes: SMO_RS03725

21. Phosphoribosylpyrophosphate Synthetase (PRPPS), EC 2.7.6.1
   ATP + alpha-D-Ribose 5-phosphate ⇌ AMP + H+ + 5-Phospho-alpha-D-ribose 1-diphosphate  (cytosol)
   Genes: SMO_RS12260 or SMO_RS11245

22. Ribokinase (RBK), EC 2.7.1.15
   ATP + D-ribose → ADP + H+ + alpha-D-Ribose 5-phosphate  (cytosol)
   Genes: SMO_RS05480

23. D-Ribulokinase (RBK_D), EC 2.7.1.47
   ATP + D-ribulose → ADP + H+ + D-ribulose 5-phosphate(2-)  (cytosol)
   Genes: SMO_RS06190

24. L-ribulokinase (L-ribulose) (RBK_L1), EC 2.7.1.16
   ATP + L-Ribulose → ADP + H+ + L-Ribulose 5-phosphate  (cytosol)
   Genes: SMO_RS06190

25. Xylulokinase (XYLK), EC 2.7.1.17
   ATP + D-xylulose → ADP + H+ + D-xylulose 5-phosphate(2-)  (cytosol)
   Genes: SMO_RS12010

Genes: SMO_RS05480, SMO_RS03695, 1157477.3.230_1.peg, SMO_RS05070, SMO_RS07605, 1157477.3.1809_46.peg, 1157477.3.1688_18.peg, 1157477.3.1982_18.peg, 1157477.3.1983_18.peg, SMO_RS11925, 1157477.3.1962_16.peg, 1157477.3.2187_16.peg, SMO_RS06600, 1157477.3.1598_32.peg, SMO_RS03725, SMO_RS12260, SMO_RS11245, SMO_RS06190, SMO_RS12340, 1157477.3.62_39.peg, 1157477.3.1995_41.peg, 1157477.3.877_42.peg, SMO_RS09005, SMO_RS12010